One subsystem of 1196180.3 (emmamglass/PATHGENN), a genome-scale metabolic model of Listeria monocytogenes serotype 1/2a str. 02-5993: 27 reactions and 34 genes.
The model file names no subsystems; reactions are grouped by the subsystem or pathway that their identifiers have in BiGG, VMH, KEGG or MetaCyc, so a group may be only a fragment of its pathway.
The model names genes by KEGG entries, such as lmn:LM5578_0280. These are probably homologs, not this organism's own genes.

reaction | equation | compartment | EC | gene rule | PMID
Serine Acetyltransferase | Acetyl-CoA + L-Serine <=> O-Acetyl-L-serine + CoA | cytosol | 2.3.1.30 | lmn:LM5578_0280 or mpl:Mpal_1220 | -
Cysteine Synthase | H2S + O-Acetyl-L-serine => Acetate + L-Cysteine | cytosol | 2.5.1.47, 2.5.1.65 | lmo:lmo0223 | -
L-Cysteine Hydrogen-Sulfide-Lyase (Deaminating; Pyruvate-Forming) | L-Cysteine + H2O => H2S + NH3 + Pyruvate + H+ | cytosol | 4.1.99.1, 4.4.1.1, 4.4.1.28 | lmn:LM5578_1826 or lmn:LM5578_2569 or fia:NA23_01565 | -
L-Cystine L-Cysteine-Lyase (Deaminating) | L-Cystine + H2O <=> Thiocysteine + NH3 + Pyruvate | cytosol | 4.4.1.1, 4.4.1.8 | lmn:LM5578_1826 or lmn:LM5578_2569 or fia:NA23_01565 | -
O-Acetyl-L-Homoserine:Hydrogen Sulfide S-(3-Amino-3-Carboxypropyl)Transferase | H2S + O-Acetyl-L-homoserine => Acetate + Homocysteine | cytosol | 2.5.1.49, 4.2.99.10 | tpi:TREPR_0229 or lmo:lmo0595 | -
5-Methyltetrahydropteroyltriglutamate---Homocysteine S-Methyltransferase | 5-Methyltetrahydropteroyltri-L-glutamate + Homocysteine => Tetrahydropteroyltri-L-glutamate + L-Methionine | cytosol | 2.1.1.14 | lmr:LMR479A_1780 or lmn:LM5578_0924 | -
L-methionine:oxidized-thioredoxin S-oxidoreductase | L-Methionine + trdox + H2O <=> L-Methionine S-oxide + trdrd | cytosol | 1.8.4.13, 1.8.4.14 | lmo:lmo1595 | -
2-keto-4-methylthiobutyrate transamination | 4-methylthio 2-oxobutyrate + L-Glutamate <=> 2-Oxoglutarate + L-Methionine | cytosol | 2.6.1.5, 2.6.1.57 | mdv:C5Q96_00430 or lmn:LM5578_0332 | -
L-Cysteate:2-oxoglutarate aminotransferase | L-Cysteate + 2-Oxoglutarate <=> 3-Sulfopyruvate + L-Glutamate | cytosol | 2.6.1.1 | lmn:LM5578_2098 or pfu:PF0522 | -
3-Sulfino-L-Alanine:2-Oxoglutarate Aminotransferase | 3-Sulfinoalanine + 2-Oxoglutarate <=> 3-Sulfinopyruvate + L-Glutamate | cytosol | 2.6.1.1 | lmn:LM5578_2098 or pfu:PF0522 | -
CGT | Mercaptopyruvate + L-Glutamate <=> 2-Oxoglutarate + L-Cysteine | cytosol | 2.6.1.1, 2.6.1.3 | lmn:LM5578_2098 or pfu:PF0522 | -
O-Acetyl-L-Homoserine Succinate-Lyase (Adding Cysteine) | L-Cysteine + O-Acetyl-L-homoserine => Acetate + H+ + Cystathionine | cytosol | 2.5.1.48 | lmo:lmo1680 | -
O-Succinylhomoserine (Thiol)-Lyase | L-Cysteine + O-Succinyl-L-homoserine => Succinate + H+ + (2R)-2-azaniumyl-4-{[(2R)-2-azaniumyl-2-carboxylatoethyl]sulfanyl}butanoate | cytosol | 2.5.1.48, 4.2.99.9 | lmo:lmo1680 | -
Beta-cystathionase | (2R)-2-azaniumyl-4-{[(2R)-2-azaniumyl-2-carboxylatoethyl]sulfanyl}butanoate + H2O => Homocysteine + NH3 + Pyruvate | cytosol | 4.4.1.8 | lmn:LM5578_1826 or lmn:LM5578_2569 or fia:NA23_01565 | -
5-Methyltetrahydrofolate:L-homocysteine S-methyltransferase | 5-Methyltetrahydrofolate + Homocysteine <=> L-Methionine + Tetrahydrofolate | cytosol | 2.1.1.13 | sagr:SAIL_20510 or daa:AKL17_2636 | -
Methionine Adenosyltransferase | H2O + ATP + L-Methionine => Phosphate + PPi + S-Adenosyl-L-methionine + H+ | cytosol | 2.5.1.6 | lmn:LM5578_1811 | -
DNA (cytosine-5-)-methyltransferase | DNA cytosine + S-Adenosyl-L-methionine <=> S-Adenosyl-homocysteine + DNA 5-methylcytosine + H+ | cytosol | 2.1.1.37 | ebh:BSEPE_1405 or mbh:MMB_0688 or ank:AnaeK_3948 or mgy:MGMSRv2__4029 | -
S-Adenosyl-L-homocysteine homocysteinylribohydrolase | H2O + S-Adenosyl-homocysteine <=> S-Ribosylhomocysteine + Adenine | cytosol | 3.2.2.9 | lmo:lmo1494 | -
5'-methylthioadenosine nucleosidase | 5-Methylthioadenosine + H2O <=> 5-Methylthio-D-ribose + Adenine | cytosol | 3.2.2.16, 3.2.2.9 | lmo:lmo1494 | -
S-Methyl-5'-Thioadenosine:Phosphate S-Methyl-5-Thio-Alpha-D-Ribosyl-Transferase | methylthioribose-1-phosphate + Adenine => Phosphate + 5-Methylthioadenosine | cytosol | 2.4.2.28 | thef:E1B22_09150 | -
S-(5-deoxy-D-ribos-5-yl)-L-homocysteine homocysteine-lyase[(4S)-4,5-dihydroxypentan-2,3-dione-forming] | S-Ribosylhomocysteine => N-(3-Oxododecanoyl)homoserine lactone + Homocysteine | cytosol | 4.4.1.21 | lmn:LM5578_1426 | -
L-Methionine methanethiol-lyase (deaminating) | H2O + L-Methionine => MTTL + NH3 + 2-Oxobutyrate | cytosol | 4.4.1.11 | rfr:Rfer_4139 | -
L-Serine hydro-lyase (deaminating) | L-Serine <=> Dehydroalanine + H2O | cytosol | 4.3.1.17 | lmn:LM5578_2014 or lmr:LMR479A_1923 | -
Homoserine O-Succinyltransferase | Succinyl-CoA + L-Homoserine => O-Succinyl-L-homoserine + CoA | cytosol | 2.3.1.46 | lmo:lmo0594 | -
METBALT-RXN | H2O + O-Succinyl-L-homoserine => NH3 + Succinate + H+ + 2-Oxobutyrate | cytosol | 2.5.1.48, 4.3.1.- | lmo:lmo1680 | -
Acetyl-CoA:L-homoserine O-acetyltransferase | Acetyl-CoA + L-Homoserine => O-Acetyl-L-homoserine + CoA | cytosol | 2.3.1.31 | lmo:lmo0594 | -
3-Mercaptolactate:NAD+ oxidoreductase | 3-Mercaptolactate + NAD <=> NADH + H+ + Mercaptopyruvate | cytosol | 1.1.1.27 | tvu:AB849_006125 or lmo:lmo1534 or lmn:LM5578_1814 or lmo:lmo0210 | -

Subsystem: Cysteine and methionine metabolism